G Demand in an organism or community that the file does not name
Subsystem of H. lacustris strain nies (asaldivar93/haematococcus_lacustris), a genome-scale metabolic model of an organism or community that the file does not name. It holds 26 reactions.
The model file names no subsystems; reactions are grouped by the subsystem or pathway that their identifiers have in BiGG, VMH, KEGG or MetaCyc, so a group may be only a fragment of its pathway.

Boundary reactions, chloroplast, leaves the system: Apotransferrin; Isocitrate; Sodium; Nitric oxide; photon (417 to 472 nm, indigo/blue); Photon (451 to 526 nm, blue/green); photon (608 to 666 nm, orange/red).

Boundary reactions, cytoplasm, leaves the system: Asn(-b1)GlcNAc(4-b1)GlcNAc(4-b1)Man[(6-a1)Man](3-a1)Man; Calcitriol; Ferricytochrome b5; Homocarnosine; L-Leucyl-tRNA(Leu); Sodium; photon (281 to 306 nm, UVB).

Boundary reactions, mitochondrion, leaves the system: (R)-3-Hydroxybutanoate; L-Glutamate 5-semialdehyde; Sodium; Ureidoglycine; (-)-Ureidoglycolate.

Boundary reactions, glyoxysome, leaves the system: (R)-3-Hydroxybutanoate; Sodium.

Boundary reactions, thylakoid, leaves the system: O2 (Dummy metabolite to resolve Type IV path); photon (406 to 454 nm, indigo/blue); photon (378 to 482 nm, violet/blue); photon (659 to 684 nm, red); photon (662 to 691 nm, red).